A KEGG organism pathway
Organism: Pseudomonas putida ND6 (Prokaryotes > Bacteria > other Gammaproteobacteria > Pseudomonas) (part 1 of 3)
Derived from the reference map by orthology, which does not show that the pathway is active here.

Reaction sequence 1:
1. Pyruvate <=> (S)-2-Acetolactate. (S)-2-Acetolactate + CO2 <=> 2 Pyruvate (R00226, EC 2.2.1.6). Catalysed by acetolactate synthase I/II/III large subunit: YSA_02867, YSA_03312, YSA_07391, YSA_08062, YSA_11118; acetolactate synthase I/III small subunit: YSA_03309.
2. (S)-2-Acetolactate <=> 3-Hydroxy-3-methyl-2-oxobutanoic acid (R05071, EC 1.1.1.86). Catalysed by ketol-acid reductoisomerase: YSA_03307.
3. 3-Hydroxy-3-methyl-2-oxobutanoic acid <=> (R)-2,3-Dihydroxy-3-methylbutanoate. (R)-2,3-Dihydroxy-3-methylbutanoate + NADP+ <=> 3-Hydroxy-3-methyl-2-oxobutanoic acid + NADPH + H+ (R04440, EC 1.1.1.86). Catalysed by ketol-acid reductoisomerase: YSA_03307.
  Alternative to steps 2-3: (S)-2-Acetolactate => (R)-2,3-Dihydroxy-3-methylbutanoate. (R)-2,3-Dihydroxy-3-methylbutanoate + NADP+ <=> (S)-2-Acetolactate + NADPH + H+ (R04439, EC 1.1.1.86). Catalysed by ketol-acid reductoisomerase: YSA_03307.
4. (R)-2,3-Dihydroxy-3-methylbutanoate <=> 3-Methyl-2-oxobutanoic acid. (R)-2,3-Dihydroxy-3-methylbutanoate <=> 3-Methyl-2-oxobutanoic acid + H2O (R04441, EC 4.2.1.9). Catalysed by dihydroxy-acid dehydratase: YSA_04388.
5. 3-Methyl-2-oxobutanoic acid <=> L-Valine. L-Valine + 2-Oxoglutarate <=> 3-Methyl-2-oxobutanoic acid + L-Glutamate (R01214, EC 2.6.1.42). Catalysed by branched-chain amino acid aminotransferase: YSA_00014.
6. New starting compound: 2-Oxobutanoate <=> (S)-2-Aceto-2-hydroxybutanoate. Pyruvate + 2-Oxobutanoate <=> (S)-2-Aceto-2-hydroxybutanoate + CO2 (R08648, EC 2.2.1.6). Catalysed by acetolactate synthase I/II/III large subunit: YSA_02867, YSA_03312, YSA_07391, YSA_08062, YSA_11118; acetolactate synthase I/III small subunit: YSA_03309.
7. (S)-2-Aceto-2-hydroxybutanoate <=> (R)-3-Hydroxy-3-methyl-2-oxopentanoate (R05069, EC 1.1.1.86). Catalysed by ketol-acid reductoisomerase: YSA_03307.
8. (R)-3-Hydroxy-3-methyl-2-oxopentanoate <=> (R)-2,3-Dihydroxy-3-methylpentanoate. (R)-2,3-Dihydroxy-3-methylpentanoate + NADP+ <=> (R)-3-Hydroxy-3-methyl-2-oxopentanoate + NADPH + H+ (R05068, EC 1.1.1.86). Catalysed by ketol-acid reductoisomerase: YSA_03307.
9. (R)-2,3-Dihydroxy-3-methylpentanoate <=> (S)-3-Methyl-2-oxopentanoic acid. (R)-2,3-Dihydroxy-3-methylpentanoate <=> (S)-3-Methyl-2-oxopentanoic acid + H2O (R05070, EC 4.2.1.9). Catalysed by dihydroxy-acid dehydratase: YSA_04388.
10. (S)-3-Methyl-2-oxopentanoic acid <=> L-Isoleucine. L-Isoleucine + 2-Oxoglutarate <=> (S)-3-Methyl-2-oxopentanoic acid + L-Glutamate (R02199, EC 2.6.1.42). Catalysed by branched-chain amino acid aminotransferase: YSA_00014.

Reaction sequence 2:
1. 5-Phospho-alpha-D-ribose 1-diphosphate <=> 1-(5-Phospho-D-ribosyl)-ATP. 1-(5-Phospho-D-ribosyl)-ATP + Diphosphate <=> ATP + 5-Phospho-alpha-D-ribose 1-diphosphate (R01071, EC 2.4.2.17). Catalysed by ATP phosphoribosyltransferase: YSA_07014; ATP phosphoribosyltransferase regulatory subunit: YSA_03890.
2. 1-(5-Phospho-D-ribosyl)-ATP <=> Phosphoribosyl-AMP. 1-(5-Phospho-D-ribosyl)-ATP + H2O <=> Phosphoribosyl-AMP + Diphosphate (R04035, EC 3.6.1.31). Catalysed by phosphoribosyl-ATP pyrophosphohydrolase: YSA_04129.
3. Phosphoribosyl-AMP <=> 5-(5-Phospho-D-ribosylaminoformimino)-1-(5-phosphoribosyl)-imidazole-4-carboxamide. Phosphoribosyl-AMP + H2O <=> 5-(5-Phospho-D-ribosylaminoformimino)-1-(5-phosphoribosyl)-imidazole-4-carboxamide (R04037, EC 3.5.4.19). Catalysed by phosphoribosyl-AMP cyclohydrolase: YSA_04127.
4. 5-(5-Phospho-D-ribosylaminoformimino)-1-(5-phosphoribosyl)-imidazole-4-carboxamide <=> N-(5'-Phospho-D-1'-ribulosylformimino)-5-amino-1-(5''-phospho-D-ribosyl)-4-imidazolecarboxamide (R04640, EC 5.3.1.16). Catalysed by phosphoribosylformimino-5-aminoimidazole carboxamide ribotide isomerase: YSA_05589.
5. N-(5'-Phospho-D-1'-ribulosylformimino)-5-amino-1-(5''-phospho-D-ribosyl)-4-imidazolecarboxamide <=> D-erythro-1-(Imidazol-4-yl)glycerol 3-phosphate. N-(5'-Phospho-D-1'-ribulosylformimino)-5-amino-1-(5''-phospho-D-ribosyl)-4-imidazolecarboxamide + L-Glutamine <=> D-erythro-1-(Imidazol-4-yl)glycerol 3-phosphate + 1-(5'-Phosphoribosyl)-5-amino-4-imidazolecarboxamide + L-Glutamate (R04558, EC 4.3.2.10). Catalysed by imidazole glycerol-phosphate synthase subunit HisF: YSA_05591; imidazole glycerol-phosphate synthase subunit HisH: YSA_05587.
6. D-erythro-1-(Imidazol-4-yl)glycerol 3-phosphate <=> 3-(Imidazol-4-yl)-2-oxopropyl phosphate. D-erythro-1-(Imidazol-4-yl)glycerol 3-phosphate <=> 3-(Imidazol-4-yl)-2-oxopropyl phosphate + H2O (R03457, EC 4.2.1.19). Catalysed by imidazoleglycerol-phosphate dehydratase: YSA_05585.
7. 3-(Imidazol-4-yl)-2-oxopropyl phosphate <=> L-Histidinol phosphate. L-Histidinol phosphate + 2-Oxoglutarate <=> 3-(Imidazol-4-yl)-2-oxopropyl phosphate + L-Glutamate (R03243, EC 2.6.1.9). Catalysed by histidinol-phosphate aminotransferase: YSA_07019.
8. L-Histidinol phosphate <=> L-Histidinol. L-Histidinol phosphate + H2O <=> L-Histidinol + Orthophosphate (R03013, EC 3.1.3.15). Catalysed by histidinol-phosphatase: YSA_10635; histidinol-phosphatase: YSA_02335, YSA_04423.
9. L-Histidinol <=> L-Histidinal. L-Histidinol + NAD+ <=> L-Histidinal + NADH + H+ (R03012, EC 1.1.1.23). Catalysed by histidinol dehydrogenase: YSA_07018.
10. L-Histidinal <=> L-Histidine. L-Histidinal + H2O + NAD+ <=> L-Histidine + NADH + H+ (R01163, EC 1.1.1.23). Catalysed by histidinol dehydrogenase: YSA_07018.

Reaction sequence 3:
1. L-Glutamate <=> L-Glutamyl-tRNA(Glu). tRNA(Glu) + L-Glutamate + ATP <=> L-Glutamyl-tRNA(Glu) + Diphosphate + AMP (R05578, EC 6.1.1.17). Catalysed by glutamyl-tRNA synthetase: YSA_01871.
2. L-Glutamyl-tRNA(Glu) <=> (S)-4-Amino-5-oxopentanoate. L-Glutamyl-tRNA(Glu) + NADPH + H+ <=> (S)-4-Amino-5-oxopentanoate + tRNA(Glu) + NADP+ (R04109, EC 1.2.1.70). Catalysed by glutamyl-tRNA reductase: YSA_06534.
3. (S)-4-Amino-5-oxopentanoate <=> 5-Aminolevulinate. 5-Aminolevulinate <=> (S)-4-Amino-5-oxopentanoate (R02272, EC 5.4.3.8). Catalysed by glutamate-1-semialdehyde 2,1-aminomutase: YSA_03680.
4. 5-Aminolevulinate <=> Porphobilinogen. 2 5-Aminolevulinate <=> Porphobilinogen + 2 H2O (R00036, EC 4.2.1.24). Catalysed by porphobilinogen synthase: YSA_10047.
5. Porphobilinogen <=> Hydroxymethylbilane. 4 Porphobilinogen + H2O <=> Hydroxymethylbilane + 4 Ammonia (R00084, EC 2.5.1.61). Catalysed by hydroxymethylbilane synthase: YSA_05374.
6. Hydroxymethylbilane <=> Uroporphyrinogen III. Hydroxymethylbilane <=> Uroporphyrinogen III + H2O (R03165, EC 4.2.1.75). Catalysed by uroporphyrinogen-III synthase: YSA_05375.
7. Uroporphyrinogen III <=> Coproporphyrinogen III. Uroporphyrinogen III <=> Coproporphyrinogen III + 4 CO2 (R03197, EC 4.1.1.37). Catalysed by uroporphyrinogen decarboxylase: YSA_04278.
8. Coproporphyrinogen III <=> Protoporphyrinogen IX. Coproporphyrinogen III + Oxygen <=> Protoporphyrinogen IX + 2 CO2 + 2 H2O (R03220, EC 1.3.3.3). Catalysed by coproporphyrinogen III oxidase: YSA_05112. Alternatively: Coproporphyrinogen III + 2 S-Adenosyl-L-methionine <=> Protoporphyrinogen IX + 2 CO2 + 2 L-Methionine + 2 5'-Deoxyadenosine (R06895, EC 1.3.98.3). Catalysed by oxygen-independent coproporphyrinogen III oxidase: YSA_08315.
9. Protoporphyrinogen IX => Protoporphyrin. Protoporphyrinogen IX + 3 Acceptor <=> Protoporphyrin + 3 Reduced acceptor (R12605, EC 1.3.99.-). Catalysed by protoporphyrinogen IX oxidase: YSA_05868.
10. Protoporphyrin <=> Heme. Protoporphyrin + Fe2+ <=> Heme + 2 H+ (R00310, EC 4.98.1.1). Catalysed by protoporphyrin/coproporphyrin ferrochelatase: YSA_06557.

Reaction sequence 4:
1. GTP <=> 2,5-Diamino-6-(5-phospho-D-ribosylamino)pyrimidin-4(3H)-one. GTP + 4 H2O <=> Formate + 2,5-Diamino-6-(5-phospho-D-ribosylamino)pyrimidin-4(3H)-one + 2 Orthophosphate (R00425, EC 3.5.4.25). Catalysed by GTP cyclohydrolase II: YSA_06062; 3,4-dihydroxy 2-butanone 4-phosphate synthase / GTP cyclohydrolase II: YSA_06051, YSA_09281.
2. 2,5-Diamino-6-(5-phospho-D-ribosylamino)pyrimidin-4(3H)-one <=> 5-Amino-6-(5'-phosphoribosylamino)uracil. 2,5-Diamino-6-(5-phospho-D-ribosylamino)pyrimidin-4(3H)-one + H2O <=> 5-Amino-6-(5'-phosphoribosylamino)uracil + Ammonia (R03459, EC 3.5.4.26). Catalysed by diaminohydroxyphosphoribosylaminopyrimidine deaminase / 5-amino-6-(5-phosphoribosylamino)uracil reductase: YSA_06049.
3. 5-Amino-6-(5'-phosphoribosylamino)uracil <=> 5-Amino-6-(5'-phospho-D-ribitylamino)uracil. 5-Amino-6-(5'-phospho-D-ribitylamino)uracil + NADP+ <=> 5-Amino-6-(5'-phosphoribosylamino)uracil + NADPH + H+ (R03458, EC 1.1.1.193). Catalysed by diaminohydroxyphosphoribosylaminopyrimidine deaminase / 5-amino-6-(5-phosphoribosylamino)uracil reductase: YSA_06049.
4. 5-Amino-6-(5'-phospho-D-ribitylamino)uracil <=> 5-Amino-6-(1-D-ribitylamino)uracil. 5-Amino-6-(5'-phospho-D-ribitylamino)uracil + H2O <=> 5-Amino-6-(1-D-ribitylamino)uracil + Orthophosphate (R07280, EC 3.1.3.104). Catalysed by FMN hydrolase / 5-amino-6-(5-phospho-D-ribitylamino)uracil phosphatase: YSA_04592.
5. New starting compound: D-Ribulose 5-phosphate <=> L-3,4-Dihydroxybutan-2-one 4-phosphate. D-Ribulose 5-phosphate <=> L-3,4-Dihydroxybutan-2-one 4-phosphate + Formate (R07281, EC 4.1.99.12). Catalysed by 3,4-dihydroxy 2-butanone 4-phosphate synthase: YSA_06072; 3,4-dihydroxy 2-butanone 4-phosphate synthase / GTP cyclohydrolase II: YSA_06051, YSA_09281.
6. 5-Amino-6-(1-D-ribitylamino)uracil + L-3,4-Dihydroxybutan-2-one 4-phosphate <=> 6,7-Dimethyl-8-(D-ribityl)lumazine. 5-Amino-6-(1-D-ribitylamino)uracil + L-3,4-Dihydroxybutan-2-one 4-phosphate <=> 6,7-Dimethyl-8-(D-ribityl)lumazine + 2 H2O + Orthophosphate (R04457, EC 2.5.1.78). Catalysed by 6,7-dimethyl-8-ribityllumazine synthase: YSA_06053.
7. 6,7-Dimethyl-8-(D-ribityl)lumazine <=> Riboflavin. 2 6,7-Dimethyl-8-(D-ribityl)lumazine <=> Riboflavin + 5-Amino-6-(1-D-ribitylamino)uracil (R00066, EC 2.5.1.9). Catalysed by riboflavin synthase: YSA_06050, YSA_10054.
8. Riboflavin <=> FMN. ATP + Riboflavin <=> ADP + FMN (R00549, EC 2.7.1.26). Catalysed by riboflavin kinase / FMN adenylyltransferase: YSA_06256.
9. FMN <=> FAD. ATP + FMN <=> Diphosphate + FAD (R00161, EC 2.7.7.2). Catalysed by riboflavin kinase / FMN adenylyltransferase: YSA_06256.

Reaction sequence 5:
1. Chorismate <=> 4-Hydroxybenzoate. 4-Hydroxybenzoate + Pyruvate <=> Chorismate (R01302, EC 4.1.3.40). Catalysed by chorismate lyase: YSA_04868.
2. 4-Hydroxybenzoate + all-trans-Polyprenyl diphosphate <=> 4-Hydroxy-3-polyprenylbenzoate. all-trans-Polyprenyl diphosphate + 4-Hydroxybenzoate <=> 4-Hydroxy-3-polyprenylbenzoate + Diphosphate (R05000, EC 2.5.1.39). Catalysed by 4-hydroxybenzoate polyprenyltransferase: YSA_04869.
3. 4-Hydroxy-3-polyprenylbenzoate <=> 2-Polyprenylphenol. 2-Polyprenylphenol + CO2 <=> 4-Hydroxy-3-polyprenylbenzoate (R04985, EC 4.1.1.98). Catalysed by 4-hydroxy-3-polyprenylbenzoate decarboxylase: YSA_04556; flavin prenyltransferase: YSA_06125.
4. 2-Polyprenylphenol <=> 2-Polyprenyl-6-hydroxyphenol. 2-Polyprenylphenol + NADPH + H+ + Oxygen <=> 2-Polyprenyl-6-hydroxyphenol + NADP+ + H2O (R08768, EC 1.14.13.240). Catalysed by 2-polyprenylphenol 6-hydroxylase: YSA_04522.
5. 2-Polyprenyl-6-hydroxyphenol <=> 2-Polyprenyl-6-methoxyphenol. 2-Polyprenyl-6-hydroxyphenol + S-Adenosyl-L-methionine <=> 2-Polyprenyl-6-methoxyphenol + S-Adenosyl-L-homocysteine (R08769, EC 2.1.1.222). Catalysed by 2-polyprenyl-6-hydroxyphenyl methylase / 3-demethylubiquinone-9 3-methyltransferase: YSA_02248.
6. 2-Polyprenyl-6-methoxyphenol <=> 2-Methoxy-6-all-trans-polyprenyl-1,4-benzoquinol. 2-Polyprenyl-6-methoxyphenol + Oxygen <=> 2-Methoxy-6-all-trans-polyprenyl-1,4-benzoquinol + H2O (R12658, EC 1.14.13.-). Catalysed by 2-octaprenyl-6-methoxyphenol hydroxylase: YSA_04525.
7. 2-Methoxy-6-all-trans-polyprenyl-1,4-benzoquinol <=> 5-Methoxy-2-methyl-3-(all-trans-polyprenyl)benzene-1,4-diol. S-Adenosyl-L-methionine + 2-Methoxy-6-all-trans-polyprenyl-1,4-benzoquinol <=> S-Adenosyl-L-homocysteine + 5-Methoxy-2-methyl-3-(all-trans-polyprenyl)benzene-1,4-diol (R09737, EC 2.1.1.201). Catalysed by demethylmenaquinone methyltransferase / 2-methoxy-6-polyprenyl-1,4-benzoquinol methylase: YSA_04121.
8. 5-Methoxy-2-methyl-3-(all-trans-polyprenyl)benzene-1,4-diol <=> 3-Demethylubiquinol. 5-Methoxy-2-methyl-3-(all-trans-polyprenyl)benzene-1,4-diol + Reduced acceptor + Oxygen <=> 3-Demethylubiquinol + Acceptor + H2O (R12067, EC 1.14.99.60). Catalysed by 3-demethoxyubiquinol 3-hydroxylase: YSA_05862.
9. 3-Demethylubiquinol <=> Ubiquinol. S-Adenosyl-L-methionine + 3-Demethylubiquinol <=> S-Adenosyl-L-homocysteine + Ubiquinol (R12657, EC 2.1.1.64). Catalysed by 2-polyprenyl-6-hydroxyphenyl methylase / 3-demethylubiquinone-9 3-methyltransferase: YSA_02248.

Reaction sequence 6:
1. L-Glutamyl-tRNA(Glu) <=> (S)-4-Amino-5-oxopentanoate. Reaction R04109 (YSA_06534), as in step 2 of reaction sequence 3.
2. (S)-4-Amino-5-oxopentanoate <=> 5-Aminolevulinate. Reaction R02272 (YSA_03680), as in step 3 of reaction sequence 3.
3. 5-Aminolevulinate <=> Porphobilinogen. Reaction R00036 (YSA_10047), as in step 4 of reaction sequence 3.
4. Porphobilinogen <=> Hydroxymethylbilane. Reaction R00084 (YSA_05374), as in step 5 of reaction sequence 3.
5. Hydroxymethylbilane <=> Uroporphyrinogen III. Reaction R03165 (YSA_05375), as in step 6 of reaction sequence 3.
6. Uroporphyrinogen III <=> Precorrin 2. 2 S-Adenosyl-L-methionine + Uroporphyrinogen III <=> 2 S-Adenosyl-L-homocysteine + Precorrin 2 (R03194, EC 2.1.1.107). Catalysed by uroporphyrin-III C-methyltransferase / precorrin-2 dehydrogenase / sirohydrochlorin ferrochelatase: YSA_08776; uroporphyrin-III C-methyltransferase: YSA_01606; uroporphyrin-III C-methyltransferase: YSA_05376.
7. Precorrin 2 <=> Sirohydrochlorin. Precorrin 2 + NAD+ <=> Sirohydrochlorin + NADH + H+ (R03947, EC 1.3.1.76). Catalysed by uroporphyrin-III C-methyltransferase / precorrin-2 dehydrogenase / sirohydrochlorin ferrochelatase: YSA_08776.
8. Sirohydrochlorin <=> Siroheme. Siroheme + 2 H+ <=> Fe2+ + Sirohydrochlorin (R02864, EC 4.99.1.4). Catalysed by uroporphyrin-III C-methyltransferase / precorrin-2 dehydrogenase / sirohydrochlorin ferrochelatase: YSA_08776.

Reaction sequence 7:
1. Phosphoenolpyruvate + D-Erythrose 4-phosphate <=> 2-Dehydro-3-deoxy-D-arabino-heptonate 7-phosphate. Phosphoenolpyruvate + D-Erythrose 4-phosphate + H2O <=> 2-Dehydro-3-deoxy-D-arabino-heptonate 7-phosphate + Orthophosphate (R01826, EC 2.5.1.54). Catalysed by 3-deoxy-7-phosphoheptulonate synthase: YSA_01181, YSA_02025, YSA_10425.
2. 2-Dehydro-3-deoxy-D-arabino-heptonate 7-phosphate <=> 3-Dehydroquinate. 2-Dehydro-3-deoxy-D-arabino-heptonate 7-phosphate <=> 3-Dehydroquinate + Orthophosphate (R03083, EC 4.2.3.4). Catalysed by 3-dehydroquinate synthase: YSA_04291.
3. 3-Dehydroquinate <=> 3-Dehydroshikimate. 3-Dehydroquinate <=> 3-Dehydroshikimate + H2O (R03084, EC 4.2.1.10). Catalysed by 3-dehydroquinate dehydratase II: YSA_01026, YSA_06147, YSA_10236.
4. 3-Dehydroshikimate <=> Shikimate. Shikimate + NADP+ <=> 3-Dehydroshikimate + NADPH + H+ (R02413, EC 1.1.1.25). Catalysed by shikimate dehydrogenase: YSA_05113, YSA_09349, YSA_10234.
5. Shikimate <=> Shikimate 3-phosphate. ATP + Shikimate <=> ADP + Shikimate 3-phosphate (R02412, EC 2.7.1.71). Catalysed by shikimate kinase: YSA_04292.
6. Shikimate 3-phosphate <=> 5-O-(1-Carboxyvinyl)-3-phosphoshikimate. Phosphoenolpyruvate + Shikimate 3-phosphate <=> Orthophosphate + 5-O-(1-Carboxyvinyl)-3-phosphoshikimate (R03460, EC 2.5.1.19). Catalysed by cyclohexadieny/prephenate dehydrogenase / 3-phosphoshikimate 1-carboxyvinyltransferase: YSA_02236.
7. 5-O-(1-Carboxyvinyl)-3-phosphoshikimate <=> Chorismate. 5-O-(1-Carboxyvinyl)-3-phosphoshikimate <=> Chorismate + Orthophosphate (R01714, EC 4.2.3.5). Catalysed by chorismate synthase: YSA_02092.

Reaction sequence 8:
1. Chorismate <=> Anthranilate. Chorismate + Ammonia <=> Anthranilate + Pyruvate + H2O (R00985, EC 4.1.3.27). Catalysed by anthranilate synthase component I: YSA_05844; anthranilate synthase component II: YSA_05850. Alternatively: Chorismate + L-Glutamine <=> Anthranilate + Pyruvate + L-Glutamate (R00986, EC 4.1.3.27). Catalysed by anthranilate synthase component I: YSA_05844; anthranilate synthase component II: YSA_05850.
2. Anthranilate <=> N-(5-Phospho-D-ribosyl)anthranilate. N-(5-Phospho-D-ribosyl)anthranilate + Diphosphate <=> Anthranilate + 5-Phospho-alpha-D-ribose 1-diphosphate (R01073, EC 2.4.2.18). Catalysed by anthranilate phosphoribosyltransferase: YSA_05851.
3. N-(5-Phospho-D-ribosyl)anthranilate <=> 1-(2-Carboxyphenylamino)-1-deoxy-D-ribulose 5-phosphate (R03509, EC 5.3.1.24). Catalysed by phosphoribosylanthranilate isomerase: YSA_01835.
4. 1-(2-Carboxyphenylamino)-1-deoxy-D-ribulose 5-phosphate <=> Indoleglycerol phosphate. 1-(2-Carboxyphenylamino)-1-deoxy-D-ribulose 5-phosphate <=> Indoleglycerol phosphate + CO2 + H2O (R03508, EC 4.1.1.48). Catalysed by indole-3-glycerol phosphate synthase: YSA_05854.
5. Indoleglycerol phosphate <=> L-Tryptophan. L-Serine + Indoleglycerol phosphate <=> L-Tryptophan + D-Glyceraldehyde 3-phosphate + H2O (R02722, EC 4.2.1.20). Catalysed by tryptophan synthase alpha chain: YSA_05126; tryptophan synthase beta chain: YSA_05129.

Reaction sequence 9:
1. Acetyl-CoA + Oxaloacetate <=> Citrate. Citrate + CoA <=> Acetyl-CoA + H2O + Oxaloacetate (R00351, EC 2.3.3.1, 2.3.3.5). Catalysed by citrate synthase: YSA_08431; 2-methylcitrate synthase: YSA_01158.
2. Citrate <=> cis-Aconitate. Citrate <=> cis-Aconitate + H2O (R01325, EC 4.2.1.3). Catalysed by aconitate hydratase 2 / 2-methylisocitrate dehydratase: YSA_01150; aconitate hydratase A / 2-methylisocitrate dehydratase: YSA_01552.
3. cis-Aconitate <=> Isocitrate. Isocitrate <=> cis-Aconitate + H2O (R01900, EC 4.2.1.3). Catalysed by aconitate hydratase 2 / 2-methylisocitrate dehydratase: YSA_01150; aconitate hydratase A / 2-methylisocitrate dehydratase: YSA_01552.
4. Isocitrate <=> Glyoxylate. Isocitrate <=> Succinate + Glyoxylate (R00479, EC 4.1.3.1). Catalysed by isocitrate/methylisocitrate lyase: YSA_08612.
5. Acetyl-CoA + Glyoxylate <=> (S)-Malate. (S)-Malate + CoA <=> Acetyl-CoA + H2O + Glyoxylate (R00472, EC 2.3.3.9). Catalysed by malate synthase: YSA_05723.
6. (S)-Malate <=> Oxaloacetate. (S)-Malate + NAD+ <=> Oxaloacetate + NADH + H+ (R00342, EC 1.1.1.37). Catalysed by malate dehydrogenase: YSA_06385.

Reaction sequence 10:
1. L-Aspartate <=> 4-Phospho-L-aspartate. ATP + L-Aspartate <=> ADP + 4-Phospho-L-aspartate (R00480, EC 2.7.2.4). Catalysed by aspartate kinase: YSA_07955.
2. 4-Phospho-L-aspartate <=> L-Aspartate 4-semialdehyde. L-Aspartate 4-semialdehyde + Orthophosphate + NADP+ <=> 4-Phospho-L-aspartate + NADPH + H+ (R02291, EC 1.2.1.11). Catalysed by aspartate-semialdehyde dehydrogenase: YSA_01849.
3. L-Aspartate 4-semialdehyde <=> L-Homoserine. L-Homoserine + NAD+ <=> L-Aspartate 4-semialdehyde + NADH + H+ (R01773, EC 1.1.1.3). Catalysed by homoserine dehydrogenase: YSA_02709, YSA_06400. Alternatively: L-Homoserine + NADP+ <=> L-Aspartate 4-semialdehyde + NADPH + H+ (R01775, EC 1.1.1.3). Catalysed by homoserine dehydrogenase: YSA_02709, YSA_06400.
4. L-Homoserine <=> O-Phospho-L-homoserine. ATP + L-Homoserine <=> ADP + O-Phospho-L-homoserine (R01771, EC 2.7.1.39). Catalysed by homoserine kinase type II: YSA_05206.
5. O-Phospho-L-homoserine <=> L-Threonine. O-Phospho-L-homoserine + H2O <=> L-Threonine + Orthophosphate (R01466, EC 4.2.3.1). Catalysed by threonine synthase: YSA_02707, YSA_06398.

Reaction sequence 11:
1. 3-Methyl-2-oxobutanoic acid + Acetyl-CoA <=> alpha-Isopropylmalate. alpha-Isopropylmalate + CoA <=> Acetyl-CoA + 3-Methyl-2-oxobutanoic acid + H2O (R01213, EC 2.3.3.13). Catalysed by 2-isopropylmalate synthase: YSA_07132.
2. alpha-Isopropylmalate <=> (2R,3S)-3-Isopropylmalate. alpha-Isopropylmalate <=> 2-Isopropylmaleate + H2O (R03968, EC 4.2.1.33). Catalysed by 3-isopropylmalate/(R)-2-methylmalate dehydratase large subunit: YSA_01854; 3-isopropylmalate/(R)-2-methylmalate dehydratase small subunit: YSA_01853. Then: (2R,3S)-3-Isopropylmalate <=> 2-Isopropylmaleate + H2O (R04001, EC 4.2.1.33). Catalysed by 3-isopropylmalate/(R)-2-methylmalate dehydratase large subunit: YSA_01854; 3-isopropylmalate/(R)-2-methylmalate dehydratase small subunit: YSA_01853.
3. (2R,3S)-3-Isopropylmalate => 4-Methyl-2-oxopentanoate. (2R,3S)-3-Isopropylmalate + NAD+ <=> (2S)-2-Isopropyl-3-oxosuccinate + NADH + H+ (R04426, EC 1.1.1.85). Catalysed by 3-isopropylmalate dehydrogenase: YSA_01850. Then: 4-Methyl-2-oxopentanoate + CO2 <=> (2S)-2-Isopropyl-3-oxosuccinate (R01652). Non-enzymatic.

Reaction sequence 12:
1. D-Glucose 1-phosphate <=> dTDP-glucose. dTTP + D-Glucose 1-phosphate <=> Diphosphate + dTDP-glucose (R02328, EC 2.7.7.24). Catalysed by glucose-1-phosphate thymidylyltransferase: YSA_02201.
2. dTDP-glucose <=> dTDP-4-oxo-6-deoxy-D-glucose. dTDP-glucose <=> dTDP-4-oxo-6-deoxy-D-glucose + H2O (R06513, EC 4.2.1.46). Catalysed by dTDP-glucose 4,6-dehydratase: YSA_02198.
3. dTDP-4-oxo-6-deoxy-D-glucose <=> dTDP-4-dehydro-beta-L-rhamnose (R06514, EC 5.1.3.13). Catalysed by dTDP-4-dehydrorhamnose 3,5-epimerase: YSA_02203, YSA_05508.
4. dTDP-4-dehydro-beta-L-rhamnose <=> dTDP-L-rhamnose. dTDP-L-rhamnose + NADP+ <=> dTDP-4-dehydro-beta-L-rhamnose + NADPH + H+ (R02777, EC 1.1.1.133). Catalysed by dTDP-4-dehydrorhamnose reductase: YSA_02200, YSA_06024.

Reaction sequence 13:
1. Chorismate <=> Prephenate (R01715, EC 5.4.99.5). Catalysed by chorismate mutase: YSA_04196; chorismate mutase / prephenate dehydratase: YSA_02238.
2. Prephenate <=> Phenylpyruvate. Prephenate <=> Phenylpyruvate + H2O + CO2 (R01373, EC 4.2.1.51). Catalysed by chorismate mutase / prephenate dehydratase: YSA_02238.
3. Phenylpyruvate <=> L-Phenylalanine. L-Phenylalanine + 2-Oxoglutarate <=> Phenylpyruvate + L-Glutamate (R00694, EC 2.6.1.57, 2.6.1.9). Catalysed by histidinol-phosphate aminotransferase: YSA_07019; aromatic-amino-acid transaminase: YSA_00207, YSA_01878.

Reaction sequence 14:
1. Chorismate <=> Prephenate. Reaction R01715 (YSA_04196, YSA_02238), as in step 1 of reaction sequence 13.
2. Prephenate <=> L-Arogenate. Oxaloacetate + L-Arogenate <=> L-Aspartate + Prephenate (R01731, EC 2.6.1.57). Catalysed by aromatic-amino-acid transaminase: YSA_00207, YSA_01878.
3. L-Arogenate <=> L-Tyrosine. L-Arogenate + NAD+ <=> L-Tyrosine + CO2 + NADH + H+ (R00732, EC 1.3.1.43). Catalysed by cyclohexadieny/prephenate dehydrogenase / 3-phosphoshikimate 1-carboxyvinyltransferase: YSA_02236.

Reaction sequence 15:
1. L-Serine <=> O-Acetyl-L-serine. L-Serine + Acetyl-CoA <=> O-Acetyl-L-serine + CoA (R00586, EC 2.3.1.30). Catalysed by serine O-acetyltransferase: YSA_05444, YSA_06767, YSA_07294, YSA_10595.
2. O-Acetyl-L-serine + Hydrogen sulfide <=> L-Cysteine. O-Acetyl-L-serine + Hydrogen sulfide <=> L-Cysteine + Acetate (R00897, EC 2.5.1.47). Catalysed by cysteine synthase: YSA_07758.

Reaction sequence 16 (genes listed for only part of it):
1. D-Glyceraldehyde 3-phosphate + Pyruvate <=> 1-Deoxy-D-xylulose 5-phosphate. Pyruvate + D-Glyceraldehyde 3-phosphate <=> 1-Deoxy-D-xylulose 5-phosphate + CO2 (R05636, EC 2.2.1.7). Catalysed by 1-deoxy-D-xylulose-5-phosphate synthase: YSA_06066.
2. 1-Deoxy-D-xylulose 5-phosphate <=> 2-C-Methyl-D-erythritol 4-phosphate. 2-C-Methyl-D-erythritol 4-phosphate + NADP+ <=> 1-Deoxy-D-xylulose 5-phosphate + NADPH + H+ (R05688, EC 1.1.1.267). Catalysed by 1-deoxy-D-xylulose-5-phosphate reductoisomerase: YSA_02570.
3. 2-C-Methyl-D-erythritol 4-phosphate <=> 4-(Cytidine 5'-diphospho)-2-C-methyl-D-erythritol. 2-C-Methyl-D-erythritol 4-phosphate + CTP <=> 4-(Cytidine 5'-diphospho)-2-C-methyl-D-erythritol + Diphosphate (R05633, EC 2.7.7.60). Catalysed by 2-C-methyl-D-erythritol 4-phosphate cytidylyltransferase: YSA_02542.
4. 4-(Cytidine 5'-diphospho)-2-C-methyl-D-erythritol <=> 2-Phospho-4-(cytidine 5'-diphospho)-2-C-methyl-D-erythritol. 4-(Cytidine 5'-diphospho)-2-C-methyl-D-erythritol + ATP <=> 2-Phospho-4-(cytidine 5'-diphospho)-2-C-methyl-D-erythritol + ADP (R05634, EC 2.7.1.148). Catalysed by 4-diphosphocytidyl-2-C-methyl-D-erythritol kinase: YSA_06515.
5. 2-Phospho-4-(cytidine 5'-diphospho)-2-C-methyl-D-erythritol <=> 2-C-Methyl-D-erythritol 2,4-cyclodiphosphate. 2-Phospho-4-(cytidine 5'-diphospho)-2-C-methyl-D-erythritol <=> 2-C-Methyl-D-erythritol 2,4-cyclodiphosphate + CMP (R05637, EC 4.6.1.12). Catalysed by 2-C-methyl-D-erythritol 2,4-cyclodiphosphate synthase: YSA_02535.
6. 2-C-Methyl-D-erythritol 2,4-cyclodiphosphate <=> 1-Hydroxy-2-methyl-2-butenyl 4-diphosphate. 2-C-Methyl-D-erythritol 2,4-cyclodiphosphate + 2 Reduced ferredoxin <=> 1-Hydroxy-2-methyl-2-butenyl 4-diphosphate + H2O + 2 Oxidized ferredoxin (R08689, EC 1.17.7.1). Catalysed by (E)-4-hydroxy-3-methylbut-2-enyl-diphosphate synthase: YSA_06789. Alternatively: 1-Hydroxy-2-methyl-2-butenyl 4-diphosphate + H2O + Oxidized flavodoxin <=> 2-C-Methyl-D-erythritol 2,4-cyclodiphosphate + Reduced flavodoxin (R10859, EC 1.17.7.3). Catalysed by (E)-4-hydroxy-3-methylbut-2-enyl-diphosphate synthase: YSA_06789.
7. 1-Hydroxy-2-methyl-2-butenyl 4-diphosphate <=> Isopentenyl diphosphate. 1-Hydroxy-2-methyl-2-butenyl 4-diphosphate + 2 Reduced ferredoxin + 2 H+ <=> Isopentenyl diphosphate + 2 Oxidized ferredoxin + H2O (R05884, EC 1.17.7.4). Catalysed by 4-hydroxy-3-methylbut-2-en-1-yl diphosphate reductase: YSA_06262.
8. Isopentenyl diphosphate <=> Dimethylallyl diphosphate. Reaction R01123. No gene is listed for this step.

Reaction sequence 17 (genes listed for only part of it):
1. L-Aspartate <=> 4-Phospho-L-aspartate. Reaction R00480 (YSA_07955), as in step 1 of reaction sequence 10.
2. 4-Phospho-L-aspartate <=> L-Aspartate 4-semialdehyde. Reaction R02291 (YSA_01849), as in step 2 of reaction sequence 10.
3. L-Aspartate 4-semialdehyde <=> (2S,4S)-4-Hydroxy-2,3,4,5-tetrahydrodipicolinate. L-Aspartate 4-semialdehyde + Pyruvate <=> (2S,4S)-4-Hydroxy-2,3,4,5-tetrahydrodipicolinate + H2O (R10147, EC 4.3.3.7). Catalysed by 4-hydroxy-tetrahydrodipicolinate synthase: YSA_00297, YSA_01714, YSA_07560.
4. (2S,4S)-4-Hydroxy-2,3,4,5-tetrahydrodipicolinate <=> 2,3,4,5-Tetrahydrodipicolinate. 2,3,4,5-Tetrahydrodipicolinate + NAD+ + H2O <=> (2S,4S)-4-Hydroxy-2,3,4,5-tetrahydrodipicolinate + NADH + H+ (R04198, EC 1.17.1.8). Catalysed by 4-hydroxy-tetrahydrodipicolinate reductase: YSA_03417. Alternatively: 2,3,4,5-Tetrahydrodipicolinate + NADP+ + H2O <=> (2S,4S)-4-Hydroxy-2,3,4,5-tetrahydrodipicolinate + NADPH + H+ (R04199, EC 1.17.1.8). Catalysed by 4-hydroxy-tetrahydrodipicolinate reductase: YSA_03417.
5. 2,3,4,5-Tetrahydrodipicolinate <=> LL-2,6-Diaminoheptanedioate. Reaction R07613. No gene is listed for this step.
6. LL-2,6-Diaminoheptanedioate <=> meso-2,6-Diaminoheptanedioate (R02735, EC 5.1.1.7). Catalysed by diaminopimelate epimerase: YSA_04587, YSA_10112.
7. meso-2,6-Diaminoheptanedioate <=> L-Lysine. meso-2,6-Diaminoheptanedioate <=> L-Lysine + CO2 (R00451, EC 4.1.1.20). Catalysed by diaminopimelate decarboxylase: YSA_01632, YSA_04585.

Reaction sequence 18 (genes listed for only part of it):
1. D-Glucose 1-phosphate <=> ADP-glucose. Reaction R00948. No gene is listed for this step.

Name of this pathway: Biosynthesis of secondary metabolites - Pseudomonas putida ND6
KEGG pathway ppi01110
Class: Pathway map
